Organism: Saccharomyces cerevisiae S288C
Source: YMDB

Reactions of these enzymes among the pathway's metabolites:
1. PA(15:0/15:1(11Z)) + Hydrogen Ion + Cytidine triphosphate => Pyrophosphate + CDP-DG(15:0/15:1(11Z)); enzyme: Phosphatidate cytidylyltransferase (CDS1), Phosphatidate cytidylyltransferase, mitochondrial (TAM41)
2. CDP-DG(15:0/15:1(11Z)) + Glycerol 3-phosphate => PGP(15:0/15:1(11Z)) + Hydrogen Ion + Cytidine monophosphate; enzyme: CDP-diacylglycerol--glycerol-3-phosphate 3-phosphatidyltransferase (PGS1)
3. PGP(15:0/15:1(11Z)) + Water => Phosphate + PG(15:0/15:1(11Z)); enzyme: Phosphatidylglycerophosphatase GEP4, mitochondrial (GEP4)
4. PG(15:0/15:1(11Z)) + CDP-DG(15:1(11Z)/15:1(11Z)) => Cytidine monophosphate + Hydrogen Ion + CL(15:0/15:1(11Z)/15:1(11Z)/15:1(11Z)); enzyme: Cardiolipin synthase (CRD1)
5. CL(15:0/15:1(11Z)/15:1(11Z)/15:1(11Z)) => 1-MLCL(0:0/16:0/16:0/16:0); enzyme: Cld1p (N1P9W4)
6. 2-MLCL(16:0/16:0/16:0/0:0) => CL(15:0/15:1(11Z)/15:1(11Z)/15:1(11Z)); enzyme: Taz1p (N1NWI7)

Proteins:
Probable 1-acyl-sn-glycerol-3-phosphate acyltransferase (SLC1, YDL052C, P33333); Glycerol-3-phosphate O-acyltransferase 1 (GPT1, YBL011W, P32784); Glycerol-3-phosphate O-acyltransferase 2 (GPT2, YKR067W, P36148); Lysophospholipid acyltransferase (ALE1, YOR175C, Q08548); CDP-diacylglycerol--glycerol-3-phosphate 3-phosphatidyltransferase (PGS1, YCL004W, P25578); Phosphatidate cytidylyltransferase (CDS1, YBR029C, P38221); Cardiolipin synthase (CRD1, YDL142C, Q07560); Lipase 5 (TGL5, YOR081C, Q12043); Lipase 4 (TGL4, YKR089C, P36165); Phosphatidylglycerophosphatase GEP4, mitochondrial (GEP4, YHR100C, P38812); Taz1p (N1NWI7); Cld1p (N1P9W4); Mitochondrial distribution and morphology protein 35 (MDM35, YKL053C-A, O60200); Mitochondrial distribution and morphology protein 10 (MDM10, YAL010C, P18409); Maintenance of mitochondrial morphology protein 1 (MMM1, YLL006W, P41800); Mitochondrial distribution and morphology protein 34 (MDM34, YGL219C, P53083); Phosphatidate cytidylyltransferase, mitochondrial (TAM41, YGR046W, P53230); Protein UPS1, mitochondrial (UPS1, YLR193C, Q05776); Lysophosphatidic acid:oleoyl-CoA acyltransferase 1 (LOA1, YPR139C, Q06508); Mitochondrial distribution and morphology protein 12 (MDM12, YOL009C, Q92328)

Metabolites:
Coenzyme A; Glycerol 3-phosphate; Pyrophosphate; LPA(16:0/0:0); Cytidine triphosphate; Palmityl-CoA; Dihydroxyacetone phosphate; Cytidine monophosphate; NADPH; NADP; hexadec-2-enoyl-CoA; palmitoyl-CoA; hydron; water; phosphate; PA(16:0/16:1(9Z)); CL(15:0/15:1(11Z)/15:1(11Z)/15:1(11Z)); 1-MLCL(0:0/16:0/16:0/16:0); 2-MLCL(16:0/16:0/16:0/0:0); CDP-DG(15:0/15:1(11Z)); CDP-DG(15:1(11Z)/15:1(11Z)); PA(15:0/15:1(11Z)); PGP(15:0/15:1(11Z)); PG(15:0/15:1(11Z)); Glycerone phosphate

Pathway: Cardiolipin Biosynthesis CL(15:0/15:1(11Z)/15:1(11Z)/15:1(11Z)) (PW011491)